One subsystem of AGORA2 Clostridiaceae nov ERR2221328, a genome-scale metabolic model of Clostridiaceae nov ERR2221328, version 2.01: 121 reactions and 112 genes.

- meso-2,6-Diaminoheptanedioate [extracellular space] + H+ [extracellular space] ⇌ meso-2,6-Diaminoheptanedioate [cytosol] + H+ [cytosol]. meso-2,6-Diaminoheptanedioate transport via proton symport, reversible, no gene assigned.
- Acetaldehyde [extracellular space] ⇌ Acetaldehyde [cytosol]. Acetaldehyde Reversible Transport, no gene assigned.
- N-acetyl-D-glucosamine [extracellular space] + Phosphoenolpyruvate [cytosol] → N-acetyl-D-glucosamine 6-phosphate(2-) [cytosol] + Pyruvate [cytosol]. N-Acetyl-D-glucosamine transport via PEP:Pyr PTS (EC 2.7.1.69), encoded by (ERR2221328.contigs.RAST.CDS.1564 or ERR2221328.contigs.RAST.CDS.8) and unknown gene and (ERR2221328.contigs.RAST.CDS.1564 or ERR2221328.contigs.RAST.CDS.8) and ERR2221328.contigs.RAST.CDS.488.
- Acetate [extracellular space] ⇌ Acetate [cytosol]. acetate transporter, no gene assigned.
- Adenosylcobalamin [extracellular space] + ATP [cytosol] + H2O [cytosol] → Adenosylcobalamin [cytosol] + ADP [cytosol] + H+ [cytosol] + phosphate [cytosol]. Adenosylcobalamin transport via ABC system, encoded by (ERR2221328.contigs.RAST.CDS.684 or ERR2221328.contigs.RAST.CDS.554) and (ERR2221328.contigs.RAST.CDS.685 or ERR2221328.contigs.RAST.CDS.553) and (ERR2221328.contigs.RAST.CDS.683 or ERR2221328.contigs.RAST.CDS.555 or ERR2221328.contigs.RAST.CDS.1849).
- L-alanyl-L-aspartate [extracellular space] + ATP [cytosol] + H2O [cytosol] → ADP [cytosol] + L-alanyl-L-aspartate [cytosol] + H+ [cytosol] + phosphate [cytosol]. L-alanyl-L-aspartate transport via ABC system, encoded by ERR2221328.contigs.RAST.CDS.398 or ERR2221328.contigs.RAST.CDS.400 or ERR2221328.contigs.RAST.CDS.399 or (ERR2221328.contigs.RAST.CDS.402 or ERR2221328.contigs.RAST.CDS.385).
- L-alanyl-L-glutamine [extracellular space] + ATP [cytosol] + H2O [cytosol] → ADP [cytosol] + L-alanyl-L-glutamine [cytosol] + H+ [cytosol] + phosphate [cytosol]. L-alanyl-L-glutamine transport via ABC system, encoded by ERR2221328.contigs.RAST.CDS.398 or ERR2221328.contigs.RAST.CDS.400 or ERR2221328.contigs.RAST.CDS.399 or (ERR2221328.contigs.RAST.CDS.402 or ERR2221328.contigs.RAST.CDS.385).
- L-alanyl-L-glutamate [extracellular space] + ATP [cytosol] + H2O [cytosol] → ADP [cytosol] + L-alanyl-L-glutamate [cytosol] + H+ [cytosol] + phosphate [cytosol]. L-alanyl-L-glutamate transport via ABC system, encoded by ERR2221328.contigs.RAST.CDS.398 or ERR2221328.contigs.RAST.CDS.400 or ERR2221328.contigs.RAST.CDS.399 or (ERR2221328.contigs.RAST.CDS.402 or ERR2221328.contigs.RAST.CDS.385).
- L-alanylglycine [extracellular space] + ATP [cytosol] + H2O [cytosol] → ADP [cytosol] + L-alanylglycine [cytosol] + H+ [cytosol] + phosphate [cytosol]. L-alanylglycine transport via ABC system, encoded by ERR2221328.contigs.RAST.CDS.398 or ERR2221328.contigs.RAST.CDS.400 or ERR2221328.contigs.RAST.CDS.399 or (ERR2221328.contigs.RAST.CDS.385 or ERR2221328.contigs.RAST.CDS.402).
- L-alanyl-L-histidine [extracellular space] + ATP [cytosol] + H2O [cytosol] → ADP [cytosol] + L-alanyl-L-histidine [cytosol] + H+ [cytosol] + phosphate [cytosol]. L-alanyl-L-histidine transport via ABC system, encoded by ERR2221328.contigs.RAST.CDS.398 or ERR2221328.contigs.RAST.CDS.400 or ERR2221328.contigs.RAST.CDS.399 or (ERR2221328.contigs.RAST.CDS.402 or ERR2221328.contigs.RAST.CDS.385).
- L-alanyl-L-leucine [extracellular space] + ATP [cytosol] + H2O [cytosol] → ADP [cytosol] + L-alanyl-L-leucine [cytosol] + H+ [cytosol] + phosphate [cytosol]. L-alanyl-L-leucine transport via ABC system, encoded by ERR2221328.contigs.RAST.CDS.398 or ERR2221328.contigs.RAST.CDS.400 or ERR2221328.contigs.RAST.CDS.399 or (ERR2221328.contigs.RAST.CDS.385 or ERR2221328.contigs.RAST.CDS.402).
- L-alanyl-L-threonine [extracellular space] + ATP [cytosol] + H2O [cytosol] → ADP [cytosol] + L-alanyl-L-threonine [cytosol] + H+ [cytosol] + phosphate [cytosol]. L-alanyl-L-threonine transport via ABC system, encoded by ERR2221328.contigs.RAST.CDS.398 or ERR2221328.contigs.RAST.CDS.400 or ERR2221328.contigs.RAST.CDS.399 or (ERR2221328.contigs.RAST.CDS.385 or ERR2221328.contigs.RAST.CDS.402).
- L-alanine [extracellular space] + H+ [extracellular space] ⇌ L-alanine [cytosol] + H+ [cytosol]. L-Alanine Reversible Transport via Proton Symport, encoded by ERR2221328.contigs.RAST.CDS.2694.
- Arbutin [extracellular space] + Phosphoenolpyruvate [cytosol] → Arbutin 6-phosphate [cytosol] + Pyruvate [cytosol]. arbutin transport via PEP:Pyr PTS, encoded by unknown genes and ERR2221328.contigs.RAST.CDS.488.
- L-arabinose [extracellular space] + ATP [cytosol] + H2O [cytosol] → ADP [cytosol] + L-arabinose [cytosol] + H+ [cytosol] + phosphate [cytosol]. L-arabinose transport via ABC system (EC 3.6.3.17), encoded by (ERR2221328.contigs.RAST.CDS.1601 and (ERR2221328.contigs.RAST.CDS.1602 or ERR2221328.contigs.RAST.CDS.2813) and (ERR2221328.contigs.RAST.CDS.700 or ERR2221328.contigs.RAST.CDS.697 or ERR2221328.contigs.RAST.CDS.1603 or ERR2221328.contigs.RAST.CDS.1557 or ERR2221328.contigs.RAST.CDS.811 or ERR2221328.contigs.RAST.CDS.2809)) or (ERR2221328.contigs.RAST.CDS.1600 or ERR2221328.contigs.RAST.CDS.476).
- L-arginine [extracellular space] + H+ [extracellular space] → L-arginine [cytosol] + H+ [cytosol]. L arginine transport in via proton symport, no gene assigned.
- L-arginine [extracellular space] + Ornithine [cytosol] ⇌ L-arginine [cytosol] + Ornithine [extracellular space]. Y+Lat2 Utilized Transport, encoded by ERR2221328.contigs.RAST.CDS.896 or ERR2221328.contigs.RAST.CDS.1403 or ERR2221328.contigs.RAST.CDS.928 or ERR2221328.contigs.RAST.CDS.1266.
- L-aspartate [extracellular space] + H+ [extracellular space] ⇌ L-aspartate [cytosol] + H+ [cytosol]. L-aspartate reversible transport via proton symport, encoded by ERR2221328.contigs.RAST.CDS.1892.
- (R)-3-hydroxybutyrate [extracellular space] ⇌ (R)-3-hydroxybutyrate [cytosol]. Transport of (R)-3-hydroxybutanoate [extraorganism-cytosol](passive), encoded by ERR2221328.contigs.RAST.CDS.1880.
- ATP [cytosol] + Biotin [extracellular space] + H2O [cytosol] → ADP [cytosol] + Biotin [cytosol] + H+ [cytosol] + phosphate [cytosol]. Biotin transport via ABC system, encoded by ERR2221328.contigs.RAST.CDS.2275.
- 1,5-Diaminopentane [cytosol] + H+ [extracellular space] + L-lysine [extracellular space] ⇌ 1,5-Diaminopentane [extracellular space] + H+ [cytosol] + L-lysine [cytosol]. Lysine/Cadaverine antiporter, encoded by ERR2221328.contigs.RAST.CDS.29.
- H+ [extracellular space] + L-lysine [extracellular space] ⇌ H+ [cytosol] + L-lysine [cytosol]. L-lysine reversible transport via proton symport, encoded by ERR2221328.contigs.RAST.CDS.610.
- calcium(2+) [extracellular space] + H+ [cytosol] → calcium(2+) [cytosol] + H+ [extracellular space]. Calcium transport via proton antiport, irreversible, encoded by ERR2221328.contigs.RAST.CDS.2296 or ERR2221328.contigs.RAST.CDS.2104.
- ATP [cytosol] + Cob(I)alamin [extracellular space] + H2O [cytosol] → ADP [cytosol] + Cob(I)alamin [cytosol] + H+ [cytosol] + phosphate [cytosol]. Cob(1)alamin transport via ABC system (EC 3.6.3.33), encoded by unknown gene and (ERR2221328.contigs.RAST.CDS.1849 or ERR2221328.contigs.RAST.CDS.555 or ERR2221328.contigs.RAST.CDS.683) and (ERR2221328.contigs.RAST.CDS.685 or ERR2221328.contigs.RAST.CDS.553) and (ERR2221328.contigs.RAST.CDS.554 or ERR2221328.contigs.RAST.CDS.684).
- ATP [cytosol] + Cob(II)alamin [extracellular space] + H2O [cytosol] → ADP [cytosol] + Cob(II)alamin [cytosol] + H+ [cytosol] + phosphate [cytosol]. Cob(II)alamin transport via ABC system, encoded by (ERR2221328.contigs.RAST.CDS.1849 or ERR2221328.contigs.RAST.CDS.555 or ERR2221328.contigs.RAST.CDS.683) and (ERR2221328.contigs.RAST.CDS.685 or ERR2221328.contigs.RAST.CDS.553) and (ERR2221328.contigs.RAST.CDS.554 or ERR2221328.contigs.RAST.CDS.684).
- cellobiose [extracellular space] + Phosphoenolpyruvate [cytosol] → 6-Phospho-beta-D-glucosyl-(1,4)-D-glucose [cytosol] + Pyruvate [cytosol]. cellobiose transport via PEPPyr PTS, encoded by (unknown gene and ERR2221328.contigs.RAST.CDS.998) or ERR2221328.contigs.RAST.CDS.2959.
- ATP [cytosol] + L-cysteinylglycine [extracellular space] + H2O [cytosol] → ADP [cytosol] + L-cysteinylglycine [cytosol] + H+ [cytosol] + phosphate [cytosol]. L-cysteinylglycine transport via ABC system, encoded by ERR2221328.contigs.RAST.CDS.398 or ERR2221328.contigs.RAST.CDS.400 or ERR2221328.contigs.RAST.CDS.399 or (ERR2221328.contigs.RAST.CDS.402 or ERR2221328.contigs.RAST.CDS.385).
- CO2 [extracellular space] ⇌ CO2 [cytosol]. CO2 Transporter via Diffusion, no gene assigned.
- Co2+ [cytosol] ⇌ Co2+ [extracellular space]. cobalt transport in/out via permease (no H+), encoded by ERR2221328.contigs.RAST.CDS.1383 or ERR2221328.contigs.RAST.CDS.343.
- D-alanine [extracellular space] + H+ [extracellular space] ⇌ D-alanine [cytosol] + H+ [cytosol]. D-Alanine Transport via Proton Symport, encoded by ERR2221328.contigs.RAST.CDS.2694.
- ATP [cytosol] + 2-deoxy-D-ribose [extracellular space] + H2O [cytosol] → ADP [cytosol] + 2-deoxy-D-ribose [cytosol] + H+ [cytosol] + phosphate [cytosol]. Deoxyribose transport via ABC system, encoded by ERR2221328.contigs.RAST.CDS.2358 and ERR2221328.contigs.RAST.CDS.2362 and ERR2221328.contigs.RAST.CDS.2359 and (ERR2221328.contigs.RAST.CDS.2361 or ERR2221328.contigs.RAST.CDS.2360).
- H+ [extracellular space] + D-lactate [extracellular space] ⇌ H+ [cytosol] + D-lactate [cytosol]. D-Lactate Transport via Proton Symport, no gene assigned.
- Ethanolamine [extracellular space] + H+ [extracellular space] → Ethanolamine [cytosol] + H+ [cytosol]. Ethanolamine transport in via proton symport, encoded by ERR2221328.contigs.RAST.CDS.1731.
- Ethanol [extracellular space] + H+ [extracellular space] ⇌ Ethanol [cytosol] + H+ [cytosol]. ethanol reversible transport via proton symport, no gene assigned.
- ATP [cytosol] + Fe2+ [extracellular space] + H2O [cytosol] → ADP [cytosol] + Fe2+ [cytosol] + H+ [cytosol] + phosphate [cytosol]. iron (II) transport via ABC system, encoded by ERR2221328.contigs.RAST.CDS.1512 or ERR2221328.contigs.RAST.CDS.2391 or ERR2221328.contigs.RAST.CDS.1630.
- ATP [cytosol] + Fe3+ [extracellular space] + H2O [cytosol] → ADP [cytosol] + Fe3+ [cytosol] + H+ [cytosol] + phosphate [cytosol]. iron (III) transport via ABC system (EC 3.6.3.30), no gene assigned.
- ATP [cytosol] + Ferrichrome [extracellular space] + H2O [cytosol] → ADP [cytosol] + Ferrichrome [cytosol] + H+ [cytosol] + phosphate [cytosol]. Ferrichrome transport via ABC module, encoded by ERR2221328.contigs.RAST.CDS.1832 and unknown genes.
- ATP [cytosol] + 2 Citrate [extracellular space] + Fe3+ [extracellular space] + H2O [cytosol] → ADP [cytosol] + 2 Citrate [cytosol] + Fe3+ [cytosol] + H+ [cytosol] + phosphate [cytosol]. iron (III) dicitrate transport via ABC system, encoded by ERR2221328.contigs.RAST.CDS.1851 or ERR2221328.contigs.RAST.CDS.1850.
- Formate [extracellular space] + H+ [extracellular space] ⇌ Formate [cytosol] + H+ [cytosol]. formate transport in via proton symport, encoded by ERR2221328.contigs.RAST.CDS.850.
- D-Fructose [extracellular space] + Phosphoenolpyruvate [cytosol] → D-Fructose 1-phosphate [cytosol] + Pyruvate [cytosol]. D-fructose transport via PEP:Pyr PTS, encoded by unknown gene and ERR2221328.contigs.RAST.CDS.28 and ERR2221328.contigs.RAST.CDS.28 and ERR2221328.contigs.RAST.CDS.488 and ERR2221328.contigs.RAST.CDS.28.
- Fumarate [extracellular space] + H+ [extracellular space] ⇌ Fumarate [cytosol] + H+ [cytosol]. fumarate reversible transport via symport, encoded by ERR2221328.contigs.RAST.CDS.771.
- galactitol [extracellular space] + Phosphoenolpyruvate [cytosol] → Galactitol 1-phosphate [cytosol] + Pyruvate [cytosol]. Galactitol transport via PEP:Pyr PTS, encoded by unknown gene and ERR2221328.contigs.RAST.CDS.488 and unknown genes.
- ATP [cytosol] + D-Galactose [extracellular space] + H2O [cytosol] → ADP [cytosol] + D-Galactose [cytosol] + H+ [cytosol] + phosphate [cytosol]. D-galactose transport via ABC system (EC 3.6.3.17), encoded by ERR2221328.contigs.RAST.CDS.720 and ERR2221328.contigs.RAST.CDS.718 and ERR2221328.contigs.RAST.CDS.719.
- D-Glucosamine [extracellular space] + Phosphoenolpyruvate [cytosol] → D-Glucosamine 6-phosphate [cytosol] + Pyruvate [cytosol]. D-glucosamine transport via PEP:Pyr PTS, encoded by ERR2221328.contigs.RAST.CDS.488 and unknown gene.
- glycolaldehyde [extracellular space] ⇌ glycolaldehyde [cytosol]. Glycoaldehydye reversible transport, no gene assigned.
- ATP [cytosol] + D-glucose [extracellular space] + H2O [cytosol] → ADP [cytosol] + D-glucose [cytosol] + H+ [cytosol] + phosphate [cytosol]. D-glucose transport via ABC system (EC 3.6.3.17), encoded by ((ERR2221328.contigs.RAST.CDS.700 or ERR2221328.contigs.RAST.CDS.697 or ERR2221328.contigs.RAST.CDS.1557 or ERR2221328.contigs.RAST.CDS.1603 or ERR2221328.contigs.RAST.CDS.2809 or ERR2221328.contigs.RAST.CDS.811) and (ERR2221328.contigs.RAST.CDS.1602 or ERR2221328.contigs.RAST.CDS.2813) and ERR2221328.contigs.RAST.CDS.1601) or (ERR2221328.contigs.RAST.CDS.1600 or ERR2221328.contigs.RAST.CDS.476).
- D-glucose [extracellular space] + Phosphoenolpyruvate [cytosol] → D-Glucose 6-phosphate [cytosol] + Pyruvate [cytosol]. D-glucose transport via PEP:Pyr PTS, encoded by (ERR2221328.contigs.RAST.CDS.2886 and ERR2221328.contigs.RAST.CDS.2886 and (ERR2221328.contigs.RAST.CDS.7 or ERR2221328.contigs.RAST.CDS.2886)) or (ERR2221328.contigs.RAST.CDS.2886 and unknown gene and ERR2221328.contigs.RAST.CDS.2886 and ERR2221328.contigs.RAST.CDS.488 and (ERR2221328.contigs.RAST.CDS.2886 or ERR2221328.contigs.RAST.CDS.7)) or (ERR2221328.contigs.RAST.CDS.1237 and ERR2221328.contigs.RAST.CDS.1237).
- 4-Aminobutanoate [cytosol] + L-glutamate [extracellular space] ⇌ 4-Aminobutanoate [extracellular space] + L-glutamate [cytosol]. 4-aminobutyrate/glutamate antiport, encoded by ERR2221328.contigs.RAST.CDS.761 or ERR2221328.contigs.RAST.CDS.2791.
- L-glutamate [extracellular space] + H+ [extracellular space] ⇌ L-glutamate [cytosol] + H+ [cytosol]. L-glutamate transport via proton symport, reversible, encoded by ERR2221328.contigs.RAST.CDS.1892.
- ATP [cytosol] + Glycyl-L-asparagine [extracellular space] + H2O [cytosol] → ADP [cytosol] + Glycyl-L-asparagine [cytosol] + H+ [cytosol] + phosphate [cytosol]. Glycyl-L-asparagine transport via ABC system, encoded by ERR2221328.contigs.RAST.CDS.398 or ERR2221328.contigs.RAST.CDS.400 or ERR2221328.contigs.RAST.CDS.399 or (ERR2221328.contigs.RAST.CDS.385 or ERR2221328.contigs.RAST.CDS.402).
- ATP [cytosol] + Glycyl-L-aspartate [extracellular space] + H2O [cytosol] → ADP [cytosol] + Glycyl-L-aspartate [cytosol] + H+ [cytosol] + phosphate [cytosol]. Glycyl-L-aspartate transport via ABC system, encoded by ERR2221328.contigs.RAST.CDS.398 or ERR2221328.contigs.RAST.CDS.400 or ERR2221328.contigs.RAST.CDS.399 or (ERR2221328.contigs.RAST.CDS.402 or ERR2221328.contigs.RAST.CDS.385).
- ATP [cytosol] + glycine betaine [extracellular space] + H2O [cytosol] → ADP [cytosol] + glycine betaine [cytosol] + H+ [cytosol] + phosphate [cytosol]. Glycine betaine transport via ABC system, encoded by ERR2221328.contigs.RAST.CDS.1130 or ERR2221328.contigs.RAST.CDS.1129.
- ATP [cytosol] + Gly-Cys [extracellular space] + H2O [cytosol] → ADP [cytosol] + Gly-Cys [cytosol] + H+ [cytosol] + phosphate [cytosol]. Gly-Cys ABC transporter, encoded by ERR2221328.contigs.RAST.CDS.398 or ERR2221328.contigs.RAST.CDS.400 or ERR2221328.contigs.RAST.CDS.399 or (ERR2221328.contigs.RAST.CDS.402 or ERR2221328.contigs.RAST.CDS.385).
- Glycerol [cytosol] ⇌ Glycerol [extracellular space]. Glycerol Transport via Channel, encoded by ERR2221328.contigs.RAST.CDS.1022 or ERR2221328.contigs.RAST.CDS.1467.
- ATP [cytosol] + Glycyl-L-glutamine [extracellular space] + H2O [cytosol] → ADP [cytosol] + Glycyl-L-glutamine [cytosol] + H+ [cytosol] + phosphate [cytosol]. Glycyl-L-glutamine transport via ABC system, encoded by ERR2221328.contigs.RAST.CDS.398 or ERR2221328.contigs.RAST.CDS.400 or ERR2221328.contigs.RAST.CDS.399 or (ERR2221328.contigs.RAST.CDS.385 or ERR2221328.contigs.RAST.CDS.402).
- ATP [cytosol] + Glycyl-L-glutamate [extracellular space] + H2O [cytosol] → ADP [cytosol] + Glycyl-L-glutamate [cytosol] + H+ [cytosol] + phosphate [cytosol]. Glycyl-L-glutamate transport via ABC system, encoded by ERR2221328.contigs.RAST.CDS.398 or ERR2221328.contigs.RAST.CDS.400 or ERR2221328.contigs.RAST.CDS.399 or (ERR2221328.contigs.RAST.CDS.402 or ERR2221328.contigs.RAST.CDS.385).
- Glycylleucine [extracellular space] + H+ [extracellular space] → Glycylleucine [cytosol] + H+ [cytosol]. Transport of Glycylleucine by the Apical Pept1 Amino Acid Transporters, encoded by ERR2221328.contigs.RAST.CDS.398 or ERR2221328.contigs.RAST.CDS.400 or ERR2221328.contigs.RAST.CDS.399 or (ERR2221328.contigs.RAST.CDS.385 or ERR2221328.contigs.RAST.CDS.402).
- ATP [cytosol] + Glycyl-L-methionine [extracellular space] + H2O [cytosol] → ADP [cytosol] + Glycyl-L-methionine [cytosol] + H+ [cytosol] + phosphate [cytosol]. Glycyl-L-methionine transport via ABC system, encoded by ERR2221328.contigs.RAST.CDS.398 or ERR2221328.contigs.RAST.CDS.400 or ERR2221328.contigs.RAST.CDS.399 or (ERR2221328.contigs.RAST.CDS.402 or ERR2221328.contigs.RAST.CDS.385).
- ATP [cytosol] + Glycylphenylalanine [extracellular space] + H2O [cytosol] → ADP [cytosol] + Glycylphenylalanine [cytosol] + H+ [cytosol] + phosphate [cytosol]. Glycyl-L-phenylalanine transport via ABC system, encoded by ERR2221328.contigs.RAST.CDS.398 or ERR2221328.contigs.RAST.CDS.400 or ERR2221328.contigs.RAST.CDS.399 or (ERR2221328.contigs.RAST.CDS.385 or ERR2221328.contigs.RAST.CDS.402).
- ATP [cytosol] + Glycylproline [extracellular space] + H2O [cytosol] → ADP [cytosol] + Glycylproline [cytosol] + H+ [cytosol] + phosphate [cytosol]. Glycyl-L-proline transport via ABC system, encoded by ERR2221328.contigs.RAST.CDS.398 or ERR2221328.contigs.RAST.CDS.400 or ERR2221328.contigs.RAST.CDS.399 or (ERR2221328.contigs.RAST.CDS.385 or ERR2221328.contigs.RAST.CDS.402).
- ATP [cytosol] + Glycyl-L-tyrosine [extracellular space] + H2O [cytosol] → ADP [cytosol] + Glycyl-L-tyrosine [cytosol] + H+ [cytosol] + phosphate [cytosol]. Glycyl-L-tyrosine transport via ABC system, encoded by ERR2221328.contigs.RAST.CDS.398 or ERR2221328.contigs.RAST.CDS.400 or ERR2221328.contigs.RAST.CDS.399 or (ERR2221328.contigs.RAST.CDS.385 or ERR2221328.contigs.RAST.CDS.402).
- H2O [extracellular space] ⇌ H2O [cytosol]. H2O Transport via Diffusion, no gene assigned.
- ATP [cytosol] + H2O [cytosol] + Protoheme [extracellular space] → ADP [cytosol] + H+ [cytosol] + Protoheme [cytosol] + phosphate [cytosol]. Heme transport via ABC system (EC 3.6.3.41), no gene assigned.
- H+ [extracellular space] + L-histidine [extracellular space] ⇌ H+ [cytosol] + L-histidine [cytosol]. L-histidine reversible transport via proton symport, no gene assigned.
- Hypoxanthine [extracellular space] ⇌ Hypoxanthine [cytosol]. Hypoxanthine Transport, encoded by ERR2221328.contigs.RAST.CDS.2484 or ERR2221328.contigs.RAST.CDS.2306.
- H+ [extracellular space] + L-isoleucine [extracellular space] ⇌ H+ [cytosol] + L-isoleucine [cytosol]. L-isoleucine reversible transport via proton symport, encoded by ERR2221328.contigs.RAST.CDS.1251 or ERR2221328.contigs.RAST.CDS.168 or ERR2221328.contigs.RAST.CDS.2024.
- H+ [extracellular space] + L-leucine [extracellular space] ⇌ H+ [cytosol] + L-leucine [cytosol]. L-leucine reversible transport via proton symport, encoded by ERR2221328.contigs.RAST.CDS.2024 or ERR2221328.contigs.RAST.CDS.168 or ERR2221328.contigs.RAST.CDS.1251.
- H+ [extracellular space] + L-lactate [extracellular space] ⇌ H+ [cytosol] + L-lactate [cytosol]. L-Lactate Reversible Transport via Proton Symport, encoded by ERR2221328.contigs.RAST.CDS.1334.
- ATP [cytosol] + H2O [cytosol] + Maltohexaose [extracellular space] → ADP [cytosol] + H+ [cytosol] + Maltohexaose [cytosol] + phosphate [cytosol]. maltohexaose transport via ABC system, encoded by ERR2221328.contigs.RAST.CDS.473 or ERR2221328.contigs.RAST.CDS.472 or ERR2221328.contigs.RAST.CDS.474.
- ATP [cytosol] + H2O [cytosol] + maltotriose [extracellular space] → ADP [cytosol] + H+ [cytosol] + maltotriose [cytosol] + phosphate [cytosol]. Maltotriose transport via ABC system (EC 3.6.3), encoded by unknown gene and ERR2221328.contigs.RAST.CDS.474 and ERR2221328.contigs.RAST.CDS.472 and ERR2221328.contigs.RAST.CDS.473.
- ATP [cytosol] + H2O [cytosol] + Maltose [extracellular space] → ADP [cytosol] + H+ [cytosol] + Maltose [cytosol] + phosphate [cytosol]. maltose transport via ABC system (EC 3.6.3.19), encoded by (ERR2221328.contigs.RAST.CDS.1601 and (ERR2221328.contigs.RAST.CDS.1602 or ERR2221328.contigs.RAST.CDS.2813) and (ERR2221328.contigs.RAST.CDS.697 or ERR2221328.contigs.RAST.CDS.700 or ERR2221328.contigs.RAST.CDS.1557 or ERR2221328.contigs.RAST.CDS.1603 or ERR2221328.contigs.RAST.CDS.2809 or ERR2221328.contigs.RAST.CDS.811)) or (ERR2221328.contigs.RAST.CDS.1600 or ERR2221328.contigs.RAST.CDS.476) or (ERR2221328.contigs.RAST.CDS.474 and ERR2221328.contigs.RAST.CDS.472 and ERR2221328.contigs.RAST.CDS.473).
- Maltose [extracellular space] + Phosphoenolpyruvate [cytosol] → Maltose 6-phosphate [cytosol] + Pyruvate [cytosol]. maltose transport via PEP:Pyr PTS, encoded by ERR2221328.contigs.RAST.CDS.488 and unknown gene and ERR2221328.contigs.RAST.CDS.1237 and ERR2221328.contigs.RAST.CDS.1237.
- ATP [cytosol] + H2O [cytosol] + mannotriose (beta-1,4) [extracellular space] → ADP [cytosol] + H+ [cytosol] + mannotriose (beta-1,4) [cytosol] + phosphate [cytosol]. mannotriose transport via ABC transporter, no gene assigned.
- D-Mannose [extracellular space] + Phosphoenolpyruvate [cytosol] → D-Mannose 6-phosphate [cytosol] + Pyruvate [cytosol]. D-mannose transport via PEP:Pyr PTS, encoded by (ERR2221328.contigs.RAST.CDS.2191 or ERR2221328.contigs.RAST.CDS.1821) or (unknown gene and ERR2221328.contigs.RAST.CDS.1822 and ERR2221328.contigs.RAST.CDS.1823 and ERR2221328.contigs.RAST.CDS.1823 and ERR2221328.contigs.RAST.CDS.488).
- H+ [extracellular space] + Melibiose [extracellular space] ⇌ H+ [cytosol] + Melibiose [cytosol]. Melibiose transport in via symport, reversible, encoded by ERR2221328.contigs.RAST.CDS.911 or ERR2221328.contigs.RAST.CDS.1884.
- ATP [cytosol] + H2O [cytosol] + L-methionyl-L-alanine [extracellular space] → ADP [cytosol] + H+ [cytosol] + L-methionyl-L-alanine [cytosol] + phosphate [cytosol]. L-methionyl-L-alanine transport via ABC system, encoded by ERR2221328.contigs.RAST.CDS.398 or ERR2221328.contigs.RAST.CDS.400 or ERR2221328.contigs.RAST.CDS.399 or (ERR2221328.contigs.RAST.CDS.385 or ERR2221328.contigs.RAST.CDS.402).
- H+ [extracellular space] + L-methionine [extracellular space] ⇌ H+ [cytosol] + L-methionine [cytosol]. L-methionine reversible transport via proton symport, no gene assigned.
- Menaquinone 7 [extracellular space] → Menaquinone 7 [cytosol]. Menaquinone secretion (menaquinone 7), no gene assigned.
- D-Mannitol [extracellular space] + Phosphoenolpyruvate [cytosol] → D-Mannitol 1-phosphate [cytosol] + Pyruvate [cytosol]. mannitol transport via PEP:Pyr PTS, encoded by unknown genes and ERR2221328.contigs.RAST.CDS.488 and unknown genes.
- H+ [extracellular space] + Mn2+ [extracellular space] → H+ [cytosol] + Mn2+ [cytosol]. manganese transport in via proton symport, no gene assigned.
- Ammonium [extracellular space] ⇌ Ammonium [cytosol]. Transport of Ammonium ion (EC 3.2.1.18), no gene assigned.
- NMN [extracellular space] → NMN [cytosol]. NMN permease, encoded by ERR2221328.contigs.RAST.CDS.1256.
- H+ [extracellular space] + Nitrite [extracellular space] ⇌ H+ [cytosol] + Nitrite [cytosol]. nitrite transport in via proton symport, reversible, encoded by ERR2221328.contigs.RAST.CDS.850 or ERR2221328.contigs.RAST.CDS.403.
- H+ [extracellular space] + Nitrate [extracellular space] → H+ [cytosol] + Nitrate [cytosol]. nitrate transport in via proton symport, encoded by ERR2221328.contigs.RAST.CDS.403.
- O2 [extracellular space] → O2 [cytosol]. O2 transport in via diffusion, no gene assigned.
- H+ [extracellular space] + L-phenylalanine [extracellular space] ⇌ H+ [cytosol] + L-phenylalanine [cytosol]. L-phenylalanine reversible transport via proton symport, no gene assigned.
- ATP [cytosol] + H2O [cytosol] + phosphate [extracellular space] → ADP [cytosol] + H+ [cytosol] + 2 phosphate [cytosol]. phosphate transport via ABC system (EC 3.6.3.27), encoded by (ERR2221328.contigs.RAST.CDS.2019 or ERR2221328.contigs.RAST.CDS.2020) and ERR2221328.contigs.RAST.CDS.2017 and ERR2221328.contigs.RAST.CDS.2016 and ERR2221328.contigs.RAST.CDS.2018.
- H+ [extracellular space] + phosphate [extracellular space] → H+ [cytosol] + phosphate [cytosol]. PIt6b irreversible, encoded by ERR2221328.contigs.RAST.CDS.1105.
- 3 Sodium [extracellular space] + phosphate [extracellular space] → 3 Sodium [cytosol] + phosphate [cytosol]. PIt7ir, encoded by ERR2221328.contigs.RAST.CDS.498.
- Sodium [extracellular space] + (R)-Pantothenate [extracellular space] → Sodium [cytosol] + (R)-Pantothenate [cytosol]. Pantothenate sodium symporter, no gene assigned.
- H+ [cytosol] + Diphosphate [cytosol] → H+ [extracellular space] + Diphosphate [extracellular space]. Diphosphate export via proton symport, encoded by ERR2221328.contigs.RAST.CDS.1105.
- ATP [cytosol] + H2O [cytosol] + L-proline [extracellular space] → ADP [cytosol] + H+ [cytosol] + phosphate [cytosol] + L-proline [cytosol]. L-proline transport via ABC system, encoded by ERR2221328.contigs.RAST.CDS.1130 or ERR2221328.contigs.RAST.CDS.1129.
- ATP [cytosol] + H2O [cytosol] + Putrescine [extracellular space] → ADP [cytosol] + H+ [cytosol] + phosphate [cytosol] + Putrescine [cytosol]. Putrescine-ABC transport (EC 3.6.3.31), encoded by (ERR2221328.contigs.RAST.CDS.2701 or ERR2221328.contigs.RAST.CDS.795) and unknown genes and (ERR2221328.contigs.RAST.CDS.2700 or ERR2221328.contigs.RAST.CDS.793) and ERR2221328.contigs.RAST.CDS.2698 and unknown gene and (ERR2221328.contigs.RAST.CDS.792 or ERR2221328.contigs.RAST.CDS.2699).
- H+ [extracellular space] + Riboflavin [extracellular space] ⇌ H+ [cytosol] + Riboflavin [cytosol]. riboflavin transport in via proton symport reversible, encoded by ERR2221328.contigs.RAST.CDS.2897.
- Phosphoenolpyruvate [cytosol] + Salicin [extracellular space] → Pyruvate [cytosol] + Salicin 6-phosphate [cytosol]. salicin transport via PEP:Pyr PTS, encoded by unknown genes and ERR2221328.contigs.RAST.CDS.488.
- Phosphoenolpyruvate [cytosol] + D-glucitol [extracellular space] → Pyruvate [cytosol] + D-Sorbitol 6-phosphate [cytosol]. D sorbitol transport via PEPPyr PTS, encoded by unknown genes and ERR2221328.contigs.RAST.CDS.488 and unknown genes.
- H+ [extracellular space] + L-serine [extracellular space] ⇌ H+ [cytosol] + L-serine [cytosol]. L-serine reversible transport via proton symport, no gene assigned.
- ATP [cytosol] + H2O [cytosol] + Siroheme [extracellular space] → ADP [cytosol] + H+ [cytosol] + phosphate [cytosol] + Siroheme [cytosol]. Siroheme transport via ABC system, no gene assigned.
- H+ [extracellular space] + sulfate [extracellular space] ⇌ H+ [cytosol] + sulfate [cytosol]. sulfate transport in via proton symport, encoded by ERR2221328.contigs.RAST.CDS.2208.
- ATP [cytosol] + H2O [cytosol] + Spermidine [extracellular space] → ADP [cytosol] + H+ [cytosol] + phosphate [cytosol] + Spermidine [cytosol]. spermidine transport via ABC system (EC 3.6.3.31), encoded by (ERR2221328.contigs.RAST.CDS.792 or ERR2221328.contigs.RAST.CDS.2699) and ERR2221328.contigs.RAST.CDS.2698 and (ERR2221328.contigs.RAST.CDS.2700 or ERR2221328.contigs.RAST.CDS.793) and unknown genes and (ERR2221328.contigs.RAST.CDS.795 or ERR2221328.contigs.RAST.CDS.2701) and unknown gene.
- ATP [cytosol] + H2O [cytosol] + Stachyose [extracellular space] → ADP [cytosol] + H+ [cytosol] + phosphate [cytosol] + Stachyose [cytosol]. stachyose transport via ABC system (import), no gene assigned.
- H+ [extracellular space] + Succinate [extracellular space] ⇌ H+ [cytosol] + Succinate [cytosol]. succinate transport via proton symport, no gene assigned.
- Phosphoenolpyruvate [cytosol] + Sucrose [extracellular space] → Pyruvate [cytosol] + Sucrose 6-phosphate [cytosol]. sucrose transport via PEP:Pyr PTS (EC 2.7.1.69), encoded by unknown gene and ERR2221328.contigs.RAST.CDS.2264 and ERR2221328.contigs.RAST.CDS.2264 and ERR2221328.contigs.RAST.CDS.488.
- H+ [extracellular space] + Thymidine [extracellular space] ⇌ H+ [cytosol] + Thymidine [cytosol]. Thymidine Transport in via Proton Symport Reversible, no gene assigned.
- H+ [cytosol] + Thiamin [extracellular space] ⇌ H+ [extracellular space] + Thiamin [cytosol]. Thiamine Transport in via Proton Antiport, no gene assigned.
- H+ [extracellular space] + L-threonine [extracellular space] ⇌ H+ [cytosol] + L-threonine [cytosol]. L-threonine reversible transport via proton symport, no gene assigned.
- Phosphoenolpyruvate [cytosol] + Trehalose [extracellular space] → Pyruvate [cytosol] + alpha,alpha-Trehalose 6-phosphate [cytosol]. trehalose transport via PEP:Pyr PTS (EC 2.7.1.69), encoded by ERR2221328.contigs.RAST.CDS.1126 and unknown gene and ERR2221328.contigs.RAST.CDS.1126 and ERR2221328.contigs.RAST.CDS.488.
- H+ [extracellular space] + L-tryptophan [extracellular space] ⇌ H+ [cytosol] + L-tryptophan [cytosol]. L-tryptophan reversible transport via proton symport, encoded by ERR2221328.contigs.RAST.CDS.764.
- H+ [extracellular space] + L-tyrosine [extracellular space] ⇌ H+ [cytosol] + L-tyrosine [cytosol]. L-tyrosine reversible transport via proton symport, no gene assigned.
- H+ [extracellular space] + uracil [extracellular space] ⇌ H+ [cytosol] + uracil [cytosol]. uracil transport in via proton symport reversible, encoded by ERR2221328.contigs.RAST.CDS.2233 or ERR2221328.contigs.RAST.CDS.557.
- H+ [extracellular space] + L-valine [extracellular space] ⇌ H+ [cytosol] + L-valine [cytosol]. L-valine reversible transport via proton symport, encoded by ERR2221328.contigs.RAST.CDS.2024 or ERR2221328.contigs.RAST.CDS.168 or ERR2221328.contigs.RAST.CDS.1251.
- ATP [cytosol] + H2O [cytosol] + Zinc [extracellular space] → ADP [cytosol] + H+ [cytosol] + phosphate [cytosol] + Zinc [cytosol]. zinc transport via ABC system (EC 3.6.3.5), encoded by ERR2221328.contigs.RAST.CDS.2186 and ERR2221328.contigs.RAST.CDS.2185 and unknown gene.
- Chloride [extracellular space] ⇌ Chloride [cytosol]. Major Facilitator(MFS) TCDB:2.A.1.14.6, no gene assigned.
- ATP [cytosol] + Cu2+ [extracellular space] + H2O [cytosol] → ADP [cytosol] + Cu2+ [cytosol] + H+ [cytosol] + phosphate [cytosol]. Copper transport via ABC system (EC 3.6.3.4), encoded by ERR2221328.contigs.RAST.CDS.1132.
- ATP [cytosol] + Cu2+ [cytosol] + H2O [cytosol] → ADP [cytosol] + Cu2+ [extracellular space] + H+ [cytosol] + phosphate [cytosol]. Copper export via ATPase (EC 3.6.3, 3.6.3.4), encoded by ERR2221328.contigs.RAST.CDS.1132.
- potassium [extracellular space] ⇌ potassium [cytosol]. potassium transport via uniport reversible (facilitated diffusion), no gene assigned.
- H+ [extracellular space] + potassium [cytosol] → H+ [cytosol] + potassium [extracellular space]. potassium proton antiporter irreversible, encoded by ERR2221328.contigs.RAST.CDS.2621 or ERR2221328.contigs.RAST.CDS.2620.
- ATP [cytosol] + H2O [cytosol] + magnesium [extracellular space] → ADP [cytosol] + H+ [cytosol] + magnesium [cytosol] + phosphate [cytosol]. magnesium transport via ABC system (EC 3.6.3.2), no gene assigned.
- magnesium [cytosol] ⇌ magnesium [extracellular space]. magnesium transport in/out via permease (no H+), encoded by ERR2221328.contigs.RAST.CDS.1383 or ERR2221328.contigs.RAST.CDS.343.
- ATP [cytosol] + H2O [cytosol] + D-ribose [cytosol] → ADP [cytosol] + H+ [cytosol] + phosphate [cytosol] + D-ribose [extracellular space]. D-ribose transport out via ABC system, encoded by ERR2221328.contigs.RAST.CDS.2358 and ERR2221328.contigs.RAST.CDS.2359 and ERR2221328.contigs.RAST.CDS.2362 and (ERR2221328.contigs.RAST.CDS.2360 or ERR2221328.contigs.RAST.CDS.2361).
- ATP [cytosol] + H2O [cytosol] + D-ribose [extracellular space] → ADP [cytosol] + H+ [cytosol] + phosphate [cytosol] + D-ribose [cytosol]. D-ribose transport via ABC system (EC 3.6.3.17), encoded by (ERR2221328.contigs.RAST.CDS.2360 or ERR2221328.contigs.RAST.CDS.2361) and ERR2221328.contigs.RAST.CDS.2359 and ERR2221328.contigs.RAST.CDS.2362 and ERR2221328.contigs.RAST.CDS.2358.

Subsystem: Transport, extracellular